One subsystem of GCF_902166045.1 (pascalaldo/bigg_models_data), a genome-scale metabolic model of an organism or community that the file does not name: 85 reactions and 116 genes.
The model file names no subsystems; reactions are grouped by the subsystem or pathway that their identifiers have in BiGG, VMH, KEGG or MetaCyc, so a group may be only a fragment of its pathway.

- 3-Hydroxypropanal + H+ + Nicotinamide adenine dinucleotide phosphate - reduced ⇌ 1,3-Propanediol + Nicotinamide adenine dinucleotide phosphate in the cytosol. 1,3-propanediol dehydrogenase, encoded by CLOINNGCF_902166045_18355.
- Arbutin 6-phosphate + H2O → D-Glucose 6-phosphate + Hydroquinone in the cytosol. Arbutin 6-phosphate glucohydrolase (EC 3.2.1.86), encoded by CLOINNGCF_902166045_07705 or CLOINNGCF_902166045_07870 or CLOINNGCF_902166045_18380 or CLOINNGCF_902166045_19190 or CLOINNGCF_902166045_19575 or CLOINNGCF_902166045_23215 or (CLOINNGCF_902166045_07870 and CLOINNGCF_902166045_19575). MetaNetX MNXR95165.
- D-Glucose 1-phosphate ⇌ D-Glucose 6-phosphate in the cytosol. Phosphoglucomutase (EC 5.4.2.2, 5.4.2.5, 5.4.2.8), encoded by CLOINNGCF_902166045_03070 or CLOINNGCF_902166045_09715 or CLOINNGCF_902166045_13045 or CLOINNGCF_902166045_16900. KEGG R08639; MetaNetX MNXR102548.
- Acetoacetate + Acetyl-CoA → Acetoacetyl-CoA + Acetate in the cytosol. Acetyl-CoA:acetoacetyl-CoA transferase (EC 2.8.3.8, 2.8.3.9), encoded by CLOINNGCF_902166045_04395. Rhea 27806, 27807; KEGG R01359; MetaNetX MNXR95193.
- Adenosine + H2O → Adenine + D-Ribose in the cytosol. Adenosine hydrolase (EC 3.2.2.1, 3.2.2.7, 3.2.2.8), encoded by CLOINNGCF_902166045_07095. Rhea 18669, 18670; KEGG R01245; MetaNetX MNXR95459.
- ATP + D-Ribose → ADP + H+ + Alpha-D-Ribose 5-phosphate in the cytosol. Ribokinase (EC 2.7.1.15), encoded by CLOINNGCF_902166045_07090 or CLOINNGCF_902166045_09545 or CLOINNGCF_902166045_13425. MetaNetX MNXR103431.
- Alpha-D-Ribose 1-phosphate ⇌ Alpha-D-Ribose 5-phosphate in the cytosol. Phosphopentomutase (EC 5.4.2.2, 5.4.2.7), encoded by CLOINNGCF_902166045_18580. MetaNetX MNXR103115.
- H2O + Alpha-D-Ribose 5-phosphate → Phosphate + D-Ribose in the cytosol. Ribose 5-phosphate phosphatase, encoded by CLOINNGCF_902166045_09025 or CLOINNGCF_902166045_09715 or CLOINNGCF_902166045_09820 or CLOINNGCF_902166045_11270 or CLOINNGCF_902166045_17800. MetaNetX MNXR103410.
- Butanol + Nicotinamide adenine dinucleotide ⇌ Butanal + H+ + Nicotinamide adenine dinucleotide - reduced in the cytosol. Alcohol dehydrogenase (butanol) (EC 1.1.1.-), no gene assigned. Rhea 33199, 33200; KEGG R03544; MetaNetX MNXR95728.
- H2O + Nicotinamide adenine dinucleotide phosphate + Propanal → 2 H+ + Nicotinamide adenine dinucleotide phosphate - reduced + Propionate (n-C3:0) in the cytosol. Aldehyde dehydrogenase (propanal, NADP), encoded by CLOINNGCF_902166045_18355. MetaNetX MNXR95754.
- ADP + Propanoyl phosphate ⇌ ATP + Propionate (n-C3:0) in the cytosol. Propionate kinase (EC 2.7.2.15), encoded by CLOINNGCF_902166045_22800. MetaNetX MNXR95897.
- Allantoate + 2 H2O + 2 H+ → CO2 + 2 Ammonium + (-)-Ureidoglycolate in the cytosol. Allantoate amidohydrolase (EC 3.5.3.9), encoded by CLOINNGCF_902166045_06850. Rhea 32279, 32280; MetaNetX MNXR95768.
- N-Acetyl-D-mannosamine 6-phosphate ⇌ N-Acetyl-D-glucosamine 6-phosphate in the cytosol. N-acetylmannosamine 6-phosphate epimerase (EC 5.1.3.9), encoded by CLOINNGCF_902166045_11795 or CLOINNGCF_902166045_12530. Rhea 25257, 25258; KEGG R02087; MetaNetX MNXR95804.
- N-Acetyl-D-glucosamine 6-phosphate + H2O → Acetate + D-Glucosamine 6-phosphate in the cytosol. N-acetylglucosamine-6-phosphate deacetylase (EC 3.5.1.25), encoded by CLOINNGCF_902166045_09060 or CLOINNGCF_902166045_10400 or CLOINNGCF_902166045_16570. Rhea 22936, 22937; KEGG R02059; MetaNetX MNXR95528.
- D-Glucosamine 6-phosphate + H2O → D-Fructose 6-phosphate + Ammonium in the cytosol. Glucosamine-6-phosphate deaminase (EC 3.5.99.6), encoded by CLOINNGCF_902166045_07045 or CLOINNGCF_902166045_09040 or CLOINNGCF_902166045_10820. KEGG R00765; MetaNetX MNXR99905.
- D-Fructose 6-phosphate + H2O → D-Fructose + Phosphate in the cytosol. D-fructose 6-phosphate phosphatase, encoded by CLOINNGCF_902166045_09025 or CLOINNGCF_902166045_09715 or CLOINNGCF_902166045_09820 or CLOINNGCF_902166045_11270 or CLOINNGCF_902166045_12255 or CLOINNGCF_902166045_17800. MetaNetX MNXR99077.
- ATP + D-Fructose → ADP + D-Fructose 6-phosphate + H+ in the cytosol. Hexokinase (D-fructose:ATP) (EC 2.7.1.1, 2.7.1.4), encoded by CLOINNGCF_902166045_22490. KEGG R00867; MetaNetX MNXR100614.
- D-Mannitol 1-phosphate + Nicotinamide adenine dinucleotide ⇌ D-Fructose 6-phosphate + H+ + Nicotinamide adenine dinucleotide - reduced in the cytosol. Mannitol-1-phosphate 5-dehydrogenase (EC 1.1.1.17), encoded by CLOINNGCF_902166045_03760 or CLOINNGCF_902166045_14420 or CLOINNGCF_902166045_14425 or CLOINNGCF_902166045_14555. Rhea 19661, 19662; KEGG R02703; MetaNetX MNXR101311.
- D-Mannose 6-phosphate ⇌ D-Fructose 6-phosphate in the cytosol. Mannose-6-phosphate isomerase (EC 5.3.1.8), encoded by CLOINNGCF_902166045_03615 or CLOINNGCF_902166045_03780 or CLOINNGCF_902166045_05345 or CLOINNGCF_902166045_05490. KEGG R01819; MetaNetX MNXR101382.
- Nicotinamide adenine dinucleotide + D-Sorbitol 6-phosphate ⇌ D-Fructose 6-phosphate + H+ + Nicotinamide adenine dinucleotide - reduced in the cytosol. Sorbitol-6-phosphate dehydrogenase (EC 1.1.1.140), encoded by CLOINNGCF_902166045_03310. Rhea 19837, 19838; KEGG R05607; MetaNetX MNXR104285.
- L-ascorbate-6-phosphate + H2O → 3-keto-L-gulonate-6-phosphate + H+ in the cytosol. L-ascorbate 6-phosphate lactonase (EC 3.1.1.-), encoded by CLOINNGCF_902166045_14865. Rhea 28803, 28804; KEGG R07677; MetaNetX MNXR138067.
- 3-keto-L-gulonate-6-phosphate + H+ → CO2 + L-Xylulose 5-phosphate in the cytosol. 3-keto-L-gulonate 6-phosphate decarboxylase (EC 4.1.1.85), no gene assigned. Rhea 14353, 14354; KEGG R07125; MetaNetX MNXR100935.
- L-Xylulose 5-phosphate → L-Ribulose 5-phosphate in the cytosol. L-xylulose 5-phosphate 3-epimerase (EC 5.-.-.-, 5.1.3.22), encoded by CLOINNGCF_902166045_14835. Rhea 18497, 18498; KEGG R03244; MetaNetX MNXR105224.
- L-Ribulose 5-phosphate ⇌ D-Xylulose 5-phosphate in the cytosol. L-ribulose-phosphate 4-epimerase (EC 5.1.3.4), encoded by CLOINNGCF_902166045_03185 or CLOINNGCF_902166045_14840. Rhea 22368, 22369; KEGG R05850; MetaNetX MNXR103434.
- 6-Phospho-beta-D-glucosyl-(1,4)-D-glucose + H2O → D-Glucose 6-phosphate + D-Glucose in the cytosol. 6-phospho-beta-glucosidase, encoded by CLOINNGCF_902166045_07870 or CLOINNGCF_902166045_18380 or CLOINNGCF_902166045_19190 or CLOINNGCF_902166045_19575 or CLOINNGCF_902166045_23215. MetaNetX MNXR96242.
- Cyclic diguanosine monophosphate + H2O → 5-Phosphoguanylyl(3->5)guanosine + H+ in the cytosol. 3,5-cyclic-nucleotide phosphodiesterase, encoded by CLOINNGCF_902166045_00865 or CLOINNGCF_902166045_06000 or CLOINNGCF_902166045_08135 or CLOINNGCF_902166045_11280 or CLOINNGCF_902166045_12145 or CLOINNGCF_902166045_17060 or CLOINNGCF_902166045_18095 or CLOINNGCF_902166045_20190 or CLOINNGCF_902166045_22285. MetaNetX MNXR96524.
- Cytidine + H2O → Cytosine + D-Ribose in the cytosol. Cytidine hydrolase (EC 3.2.2.3, 3.2.2.8), encoded by CLOINNGCF_902166045_07095. Rhea 27958, 27959; KEGG R02137; MetaNetX MNXR97040.
- Diacetylchitobiose-6-phosphate + H2O → N-Acetyl-D-glucosamine 6-phosphate + N-Acetyl-D-glucosamine in the cytosol. Diacetylchitobiose-6-phosphate hydrolase, encoded by CLOINNGCF_902166045_11025. MetaNetX MNXR96671.
- ATP + Deoxyribose → 2-Deoxy-D-ribose 5-phosphate + ADP + H+ in the cytosol. Deoxyribokinase (EC 2.7.1.15), encoded by CLOINNGCF_902166045_13425. KEGG R02750; MetaNetX MNXR97781.
- 2-Deoxy-D-ribose 5-phosphate → Acetaldehyde + Glyceraldehyde 3-phosphate in the cytosol. Deoxyribose-phosphate aldolase (EC 4.1.2.4), encoded by CLOINNGCF_902166045_05450 or CLOINNGCF_902166045_05585. Rhea 12821, 12822; KEGG R01066; MetaNetX MNXR97787.
- Acetaldehyde + H2O + Nicotinamide adenine dinucleotide → Acetate + 2 H+ + Nicotinamide adenine dinucleotide - reduced in the cytosol. Aldehyde dehydrogenase (acetaldehyde, NAD) (EC 1.2.1.3, 1.2.1.5), encoded by CLOINNGCF_902166045_08265. Rhea 25294, 25295; KEGG R00710; MetaNetX MNXR95749.
- Acetaldehyde + H2O + Nicotinamide adenine dinucleotide phosphate → Acetate + 2 H+ + Nicotinamide adenine dinucleotide phosphate - reduced in the cytosol. Aldehyde dehydrogenase (acetaldehyde, NADP) (EC 1.2.1.-, 1.2.1.4, 1.2.1.5), encoded by CLOINNGCF_902166045_13240 or CLOINNGCF_902166045_18355. Rhea 25298, 25299; KEGG R00711; MetaNetX MNXR95750.
- Glyceraldehyde 3-phosphate + H2O → D-Glyceraldehyde + Phosphate in the cytosol. Glyceraldehyde-3-phosphate phosphatase, encoded by CLOINNGCF_902166045_09715.
- D-Glyceraldehyde + H+ + Nicotinamide adenine dinucleotide - reduced ⇌ Glycerol + Nicotinamide adenine dinucleotide in the cytosol. Alcohol dehydrogenase (glycerol) (EC 1.1.1.21, 1.1.1.72), encoded by CLOINNGCF_902166045_10040. Rhea 30027, 30028; KEGG R01036; MetaNetX MNXR95709.
- Glycerol + Nicotinamide adenine dinucleotide → Dihydroxyacetone + H+ + Nicotinamide adenine dinucleotide - reduced in the cytosol. Glycerol dehydrogenase (EC 1.1.1.6), encoded by CLOINNGCF_902166045_05780. Rhea 13769, 13770; KEGG R01034; MetaNetX MNXR100326.
- Dihydroxyacetone + Phosphoenolpyruvate → Dihydroxyacetone phosphate + Pyruvate in the cytosol. Dihydroxyacetone phosphotransferase (EC 2.7.1.121), encoded by CLOINNGCF_902166045_10500 or (CLOINNGCF_902166045_10055 and CLOINNGCF_902166045_10495) or (CLOINNGCF_902166045_07270 and CLOINNGCF_902166045_10050 and CLOINNGCF_902166045_12670). Rhea 18381, 18382; KEGG R01012; MetaNetX MNXR97364.
- Dihydroxyacetone phosphate + H2O → Dihydroxyacetone + Phosphate in the cytosol. Alkaline phosphatase (EC 3.1.3.1, 3.1.3.2), encoded by CLOINNGCF_902166045_09715. Rhea 51728, 51729; KEGG R01010; MetaNetX MNXR95764.
- L-Fuculose 1-phosphate ⇌ Dihydroxyacetone phosphate + L-Lactaldehyde in the cytosol. L-fuculose 1-phosphate aldolase (EC 4.1.2.17), encoded by CLOINNGCF_902166045_07350 or CLOINNGCF_902166045_10065 or CLOINNGCF_902166045_16725. Rhea 12933, 12934; KEGG R02262; MetaNetX MNXR99470.
- Glycerol 3-phosphate + Nicotinamide adenine dinucleotide phosphate ⇌ Dihydroxyacetone phosphate + H+ + Nicotinamide adenine dinucleotide phosphate - reduced in the cytosol. Glycerol-3-phosphate dehydrogenase (NADP) (EC 1.1.1.94), encoded by CLOINNGCF_902166045_02175 or CLOINNGCF_902166045_07255. Rhea 11096, 11097; KEGG R00844; MetaNetX MNXR99877.
- D-Tagatose 1,6-biphosphate ⇌ Dihydroxyacetone phosphate + Glyceraldehyde 3-phosphate in the cytosol. Tagatose-bisphosphate aldolase (EC 4.1.2.40), encoded by CLOINNGCF_902166045_03285 or CLOINNGCF_902166045_09320 or (CLOINNGCF_902166045_03285 and CLOINNGCF_902166045_20590). Rhea 22948, 22949; KEGG R01069; MetaNetX MNXR104798.
- H2O + L-Lactaldehyde + Nicotinamide adenine dinucleotide → 2 H+ + L-Lactate + Nicotinamide adenine dinucleotide - reduced in the cytosol. Lactaldehyde dehydrogenase (EC 1.2.1.22), encoded by CLOINNGCF_902166045_08265. Rhea 14277, 14278; KEGG R01446; MetaNetX MNXR101018.
- ATP + Glycerol → ADP + Glycerol 3-phosphate + H+ in the cytosol. Glycerol kinase (EC 2.7.1.30), encoded by CLOINNGCF_902166045_00630. Rhea 21644, 21645; KEGG R00847; MetaNetX MNXR100348.
- Glycerol 3-phosphate + H2O → Glycerol + Phosphate in the cytosol. Glycerol-3-phosphatase (EC 3.1.3.2, 3.1.3.21), encoded by CLOINNGCF_902166045_09820 or CLOINNGCF_902166045_17800. KEGG R00841; MetaNetX MNXR99894.
- 2-Deoxy-D-ribose 1-phosphate ⇌ 2-Deoxy-D-ribose 5-phosphate in the cytosol. Phosphopentomutase 2 (deoxyribose) (EC 5.4.2.7), encoded by CLOINNGCF_902166045_18580. Rhea 25205, 25206; KEGG R02749; MetaNetX MNXR103116.
- D-Fructose 1-phosphate + H2O → D-Fructose + Phosphate in the cytosol. D-fructose 1-phosphate phosphatase, encoded by CLOINNGCF_902166045_09025 or CLOINNGCF_902166045_09715 or CLOINNGCF_902166045_11270 or CLOINNGCF_902166045_17800.
- H2O + Sucrose 6-phosphate → D-Fructose + D-Glucose 6-phosphate in the cytosol. Beta-fructofuranosidase (EC 3.2.1.26), encoded by CLOINNGCF_902166045_22485. KEGG R03921; MetaNetX MNXR99590.
- ATP + D-Fructose 1-phosphate → ADP + D-Fructose 1,6-bisphosphate + H+ in the cytosol. Fructose-1-phosphate kinase (EC 2.7.1.56), encoded by CLOINNGCF_902166045_18955 or CLOINNGCF_902166045_23190. Rhea 14213, 14214; MetaNetX MNXR99652.
- Beta D-Galactose → D-Galactose in the periplasm. Aldose-1-epimerase (EC 5.1.3.3), encoded by CLOINNGCF_902166045_23110. Rhea 28675, 28676; MetaNetX MNXR99987.
- H2O + Melibiose → D-Galactose + D-Glucose in the cytosol. A-galactosidase (melibiose) (EC 3.2.1.22), encoded by CLOINNGCF_902166045_16555 or CLOINNGCF_902166045_21385. MetaNetX MNXR138470.
- ATP + D-Galactose ⇌ ADP + Alpha-D-Galactose 1-phosphate + H+ in the cytosol. Galactokinase (EC 2.7.1.6), encoded by CLOINNGCF_902166045_23115. Rhea 13553, 13554; KEGG R01092; MetaNetX MNXR99985.
- Galactitol 1-phosphate + Nicotinamide adenine dinucleotide ⇌ H+ + Nicotinamide adenine dinucleotide - reduced + D-Tagatose 6-phosphate in the cytosol. Galactitol-1-phosphate dehydrogenase (EC 1.1.1.251), encoded by CLOINNGCF_902166045_02925 or CLOINNGCF_902166045_02960 or CLOINNGCF_902166045_03215. KEGG R05571; MetaNetX MNXR100275.
- ATP + D-Tagatose 6-phosphate → ADP + H+ + D-Tagatose 1,6-biphosphate in the cytosol. Phosphofructokinase (EC 2.7.1.11, 2.7.1.144, 2.7.1.56), encoded by CLOINNGCF_902166045_17440 or CLOINNGCF_902166045_18955. Rhea 12420, 12421; KEGG R03236; MetaNetX MNXR102509.
- 6-Phospho-D-gluconate + H2O → D-Gluconate + Phosphate in the cytosol. Phosphogluconate phosphatase, encoded by CLOINNGCF_902166045_09715.
- D-Gluconate + Nicotinamide adenine dinucleotide ⇌ 5-Dehydro-D-gluconate + H+ + Nicotinamide adenine dinucleotide - reduced in the cytosol. 5-keto-D-gluconate 5-reductase, encoded by CLOINNGCF_902166045_12280.
- H+ + Hydroxypyruvate + Nicotinamide adenine dinucleotide - reduced → (R)-Glycerate + Nicotinamide adenine dinucleotide in the cytosol. Hydroxypyruvate reductase (NADH) (EC 1.1.1.26, 1.1.1.29, 1.1.1.81), encoded by CLOINNGCF_902166045_14470 or CLOINNGCF_902166045_14480. Rhea 17905, 17906; KEGG R01388; MetaNetX MNXR100325.
- H+ + Hydroxypyruvate + Nicotinamide adenine dinucleotide phosphate - reduced → (R)-Glycerate + Nicotinamide adenine dinucleotide phosphate in the cytosol. Hydroxypyruvate reductase (NADPH) (EC 1.1.1.79, 1.1.1.81), encoded by CLOINNGCF_902166045_14470. Rhea 18657, 18658; KEGG R01392; MetaNetX MNXR100336.
- 2-Inosose + H+ + Nicotinamide adenine dinucleotide phosphate - reduced → Myo-Inositol + Nicotinamide adenine dinucleotide phosphate in the cytosol. Ketoinositol reductase, encoded by CLOINNGCF_902166045_05195 or CLOINNGCF_902166045_12325. MetaNetX MNXR100838.
- H2O + Lactose → D-Galactose + D-Glucose in the periplasm. B-galactosidase (EC 3.2.1.108, 3.2.1.23), no gene assigned. Rhea 10076, 10077; KEGG R01100, R06114; MetaNetX MNXR101000.
- H2O + 2(alpha-D-Mannosyl-6-phosphate)-D-glycerate → (R)-Glycerate + D-Mannose 6-phosphate in the cytosol. 2-O-alpha-mannosyl-6-phosphate-D-glycerate hydrolase (EC 3.2.1.170), encoded by CLOINNGCF_902166045_04530. KEGG R09645; MetaNetX MNXR101397.
- H2O + D-Mannose 6-phosphate → D-Mannose + Phosphate in the cytosol. Mannose 6-phosphate phosphatase, encoded by CLOINNGCF_902166045_09025 or CLOINNGCF_902166045_09715 or CLOINNGCF_902166045_09820 or CLOINNGCF_902166045_12255 or CLOINNGCF_902166045_17800. Rhea 28554, 28555; MetaNetX MNXR101671.
- ATP + D-Mannose → ADP + H+ + D-Mannose 6-phosphate in the cytosol. Hexokinase (D-mannose:ATP) (EC 2.7.1.1, 2.7.1.7), encoded by CLOINNGCF_902166045_12345. Rhea 11028, 11029; KEGG R01326; MetaNetX MNXR95795.
- D-Mannose 1-phosphate ⇌ D-Mannose 6-phosphate in the cytosol. Phosphomannomutase (EC 5.4.2.8), encoded by CLOINNGCF_902166045_07265. Rhea 11140, 11141; KEGG R01818; MetaNetX MNXR101729.
- 2-Oxobutanoate + Coenzyme A → Formate + Propanoyl-CoA in the cytosol. 2-Oxobutanoate formate lyase (EC 2.3.1.54), encoded by CLOINNGCF_902166045_13575 or CLOINNGCF_902166045_18260 or (CLOINNGCF_902166045_11800 and CLOINNGCF_902166045_18255) or (CLOINNGCF_902166045_11940 and CLOINNGCF_902166045_18255) or (CLOINNGCF_902166045_20560 and CLOINNGCF_902166045_20565). Rhea 28054, 28055; KEGG R06987; MetaNetX MNXR102135.
- Phosphate + Propanoyl-CoA → Coenzyme A + Propanoyl phosphate in the cytosol. Phosphate acetyltransferase (EC 2.3.1.222, 2.3.1.8), encoded by CLOINNGCF_902166045_09530. Rhea 28046, 28047; KEGG R00921; MetaNetX MNXR102416.
- 2-Phosphoglycolate + H2O → Glycolate + Phosphate in the cytosol. Phosphoglycolate phosphatase (EC 3.1.3.18), encoded by CLOINNGCF_902166045_07125 or CLOINNGCF_902166045_12335 or CLOINNGCF_902166045_14000 or CLOINNGCF_902166045_15245 or CLOINNGCF_902166045_21505. Rhea 14369, 14370; KEGG R01334; MetaNetX MNXR102543.
- Glycolate + Menaquinone 8 → Glyoxylate + Menaquinol 8 in the cytosol. Glycolate oxidase, no gene assigned. MetaNetX MNXR100340.
- 2-Demethylmenaquinone 8 + Glycolate → 2-Demethylmenaquinol 8 + Glyoxylate in the cytosol. Glycolate oxidase, no gene assigned. MetaNetX MNXR100341.
- H2O + Sucrose → D-Fructose + D-Glucose in the cytosol. Sucrose hydrolyzing enzyme (EC 2.4.1.10, 2.4.1.4, 2.4.1.9, 3.2.1.10, 3.2.1.20, 3.2.1.26, 3.2.1.48), encoded by CLOINNGCF_902166045_22485. KEGG R00801, R06087; MetaNetX MNXR104638.
- H2O + Alpha,alpha'-Trehalose 6-phosphate → D-Glucose 6-phosphate + D-Glucose in the cytosol. Trehalose-6-phosphate hydrolase (EC 3.2.1.122, 3.2.1.93), encoded by CLOINNGCF_902166045_11115. Rhea 23008, 23009; KEGG R00837, R06113; MetaNetX MNXR104925.
- UDPglucose ⇌ UDPgalactose in the cytosol. UDPglucose 4-epimerase (EC 5.1.3.2), encoded by CLOINNGCF_902166045_07570 or CLOINNGCF_902166045_12880 or CLOINNGCF_902166045_21930. Rhea 22168, 22169; KEGG R00291; MetaNetX MNXR143428.
- H2O + Uridine → D-Ribose + Uracil in the cytosol. Uridine hydrolase (EC 3.2.2.3), encoded by CLOINNGCF_902166045_07095. Rhea 15577, 15578; KEGG R01080; MetaNetX MNXR105161.
- D-Xylose ⇌ D-Xylulose in the cytosol. Xylose isomerase (EC 5.3.1.5), no gene assigned. Rhea 22816, 22817; KEGG R01432; MetaNetX MNXR105253.
- ATP + D-Xylulose → ADP + H+ + D-Xylulose 5-phosphate in the cytosol. Xylulokinase (EC 2.7.1.17), encoded by CLOINNGCF_902166045_02935. Rhea 10964, 10965; KEGG R01639; MetaNetX MNXR105255.
- Maltose + Maltotriose → D-Glucose + Maltotetraose in the cytosol. Amylomaltase (maltotriose) (EC 2.4.1.25), encoded by CLOINNGCF_902166045_08605. MetaNetX MNXR95800.
- Maltose + Maltotetraose → D-Glucose + Maltopentaose in the cytosol. Amylomaltase (maltotetraose) (EC 2.4.1.25), encoded by CLOINNGCF_902166045_08605. MetaNetX MNXR95801.
- Maltose + Maltopentaose → D-Glucose + Maltohexaose in the cytosol. Amylomaltase (maltopentaose) (EC 2.4.1.25), encoded by CLOINNGCF_902166045_08605. MetaNetX MNXR95802.
- Maltose + Maltohexaose → D-Glucose + Maltoheptaose in the cytosol. Amylomaltase (maltohexaose) (EC 2.4.1.25), encoded by CLOINNGCF_902166045_08605. MetaNetX MNXR95803.
- H2O + Maltoheptaose → D-Glucose + Maltohexaose in the cytosol. Maltodextrin glucosidase (maltoheptaose) (EC 3.2.1.20), encoded by CLOINNGCF_902166045_21385. MetaNetX MNXR101623.
- H2O + Maltohexaose → D-Glucose + Maltopentaose in the cytosol. Maltodextrin glucosidase (maltohexaose) (EC 3.2.1.20), encoded by CLOINNGCF_902166045_21385. MetaNetX MNXR101622.
- H2O + Maltopentaose → D-Glucose + Maltotetraose in the cytosol. Maltodextrin glucosidase (maltopentaose) (EC 3.2.1.20, 3.2.1.74), encoded by CLOINNGCF_902166045_21385. MetaNetX MNXR101621.
- H2O + Maltotetraose → D-Glucose + Maltotriose in the cytosol. Maltodextrin glucosidase (maltotetraose), encoded by CLOINNGCF_902166045_21385. MetaNetX MNXR101620.
- H2O + Maltotriose → D-Glucose + Maltose in the cytosol. Maltodextrin glucosidase (maltotriose) (EC 3.2.1.20), encoded by CLOINNGCF_902166045_21385. MetaNetX MNXR101619.
- Maltopentaose + Phosphate ⇌ D-Glucose 1-phosphate + Maltotetraose in the cytosol. Maltodextrin phosphorylase (maltopentaose) (EC 2.4.1.1), encoded by CLOINNGCF_902166045_08610. Rhea 29647, 29648; MetaNetX MNXR101632.
- Maltohexaose + Phosphate ⇌ D-Glucose 1-phosphate + Maltopentaose in the cytosol. Maltodextrin phosphorylase (maltohexaose) (EC 2.4.1.1), encoded by CLOINNGCF_902166045_08610. Rhea 29683, 29684; MetaNetX MNXR101633.
- Maltoheptaose + Phosphate ⇌ D-Glucose 1-phosphate + Maltohexaose in the cytosol. Maltodextrin phosphorylase (maltoheptaose) (EC 2.4.1.1), encoded by CLOINNGCF_902166045_08610. MetaNetX MNXR101634.

Genes: CLOINNGCF_902166045_18355, CLOINNGCF_902166045_12280, CLOINNGCF_902166045_07705, CLOINNGCF_902166045_07870, CLOINNGCF_902166045_18380, CLOINNGCF_902166045_19190, CLOINNGCF_902166045_19575, CLOINNGCF_902166045_23215, CLOINNGCF_902166045_04395, CLOINNGCF_902166045_07095, CLOINNGCF_902166045_09060, CLOINNGCF_902166045_10400, CLOINNGCF_902166045_16570, CLOINNGCF_902166045_10040, CLOINNGCF_902166045_08265, CLOINNGCF_902166045_13240, CLOINNGCF_902166045_09715, CLOINNGCF_902166045_06850, CLOINNGCF_902166045_08605, CLOINNGCF_902166045_11795, CLOINNGCF_902166045_12530, CLOINNGCF_902166045_14865, CLOINNGCF_902166045_00865, CLOINNGCF_902166045_06000, CLOINNGCF_902166045_08135, CLOINNGCF_902166045_11280, CLOINNGCF_902166045_12145, CLOINNGCF_902166045_17060, CLOINNGCF_902166045_18095, CLOINNGCF_902166045_20190, CLOINNGCF_902166045_22285, CLOINNGCF_902166045_11025, CLOINNGCF_902166045_10500, CLOINNGCF_902166045_10055, CLOINNGCF_902166045_10495, CLOINNGCF_902166045_07270, CLOINNGCF_902166045_10050, CLOINNGCF_902166045_12670, CLOINNGCF_902166045_13425, CLOINNGCF_902166045_05450, CLOINNGCF_902166045_05585, CLOINNGCF_902166045_09025, CLOINNGCF_902166045_11270, CLOINNGCF_902166045_17800, CLOINNGCF_902166045_09820, CLOINNGCF_902166045_12255, CLOINNGCF_902166045_07350, CLOINNGCF_902166045_10065, CLOINNGCF_902166045_16725, CLOINNGCF_902166045_22485, CLOINNGCF_902166045_18955, CLOINNGCF_902166045_23190, CLOINNGCF_902166045_02175, CLOINNGCF_902166045_07255, CLOINNGCF_902166045_07045, CLOINNGCF_902166045_09040, CLOINNGCF_902166045_10820, CLOINNGCF_902166045_23115, CLOINNGCF_902166045_23110, CLOINNGCF_902166045_16555, CLOINNGCF_902166045_21385, CLOINNGCF_902166045_02925, CLOINNGCF_902166045_02960, CLOINNGCF_902166045_03215, CLOINNGCF_902166045_05780, CLOINNGCF_902166045_00630, CLOINNGCF_902166045_12345, CLOINNGCF_902166045_22490, CLOINNGCF_902166045_14470, CLOINNGCF_902166045_14480, CLOINNGCF_902166045_05195, CLOINNGCF_902166045_12325, CLOINNGCF_902166045_03760, CLOINNGCF_902166045_14420, CLOINNGCF_902166045_14425, CLOINNGCF_902166045_14555, CLOINNGCF_902166045_03615, CLOINNGCF_902166045_03780, CLOINNGCF_902166045_05345, CLOINNGCF_902166045_05490, CLOINNGCF_902166045_04530, CLOINNGCF_902166045_08610, CLOINNGCF_902166045_13575, CLOINNGCF_902166045_18260, CLOINNGCF_902166045_11800, CLOINNGCF_902166045_18255, CLOINNGCF_902166045_11940, CLOINNGCF_902166045_20560, CLOINNGCF_902166045_20565, CLOINNGCF_902166045_17440, CLOINNGCF_902166045_07125, CLOINNGCF_902166045_12335, CLOINNGCF_902166045_14000, CLOINNGCF_902166045_15245, CLOINNGCF_902166045_21505, CLOINNGCF_902166045_03070, CLOINNGCF_902166045_13045, CLOINNGCF_902166045_16900, CLOINNGCF_902166045_07265, CLOINNGCF_902166045_22800, CLOINNGCF_902166045_18580, CLOINNGCF_902166045_09530, CLOINNGCF_902166045_07090, CLOINNGCF_902166045_09545, CLOINNGCF_902166045_03185, CLOINNGCF_902166045_14840, CLOINNGCF_902166045_03310, CLOINNGCF_902166045_03285, CLOINNGCF_902166045_09320, CLOINNGCF_902166045_20590, CLOINNGCF_902166045_11115, CLOINNGCF_902166045_07570, CLOINNGCF_902166045_12880, CLOINNGCF_902166045_21930, CLOINNGCF_902166045_14835, CLOINNGCF_902166045_02935

Subsystem: Alternate Carbon Metabolism